UTP and CTP de novo biosynthesis in an organism or community that the file does not name
Subsystem of BPE_RA8 (Devlin-Moyer/macaw), a genome-scale metabolic model of an organism or community that the file does not name. It holds 3 reactions and 3 genes.

- ATP + UMP => ADP + UDP in the system. UMP kinase (EC 2.7.4.22, 2.7.4.14), encoded by BP1421.
- ATP + UDP => ADP + UTP in the system. UDP kinase (EC 2.7.4.6), encoded by BP2202.
- ATP + L-glutamine + UTP + H2O => ADP + CTP + L-glutamate + 2 H+ + phosphate in the system. CTP synthase;CTP synthetase (EC 6.3.4.2), encoded by BP2389.

Genes: BP2389, BP1421, BP2202